comModel (ruirnunes/MicrobialCommunity): Steroid hormone biosynthesis
Organism: an organism or community that the file does not name
6 reactions and 1 gene.
The model file names no subsystems; reactions are grouped by the subsystem or pathway that their identifiers have in BiGG, VMH, KEGG or MetaCyc, so a group may be only a fragment of its pathway.

- NAD+ + Testosterone ⇌ NADH + H+ + Androstenedione in the cytoplasmic. Testosterone + NAD+ <=> Androstenedione + NADH + H+, encoded by Afer_0715_aferrooxidans.
- NADP+ + Testosterone ⇌ NADPH + H+ + Androstenedione in the cytoplasmic. Testosterone + NADP+ <=> Androstenedione + NADPH + H+, encoded by Afer_0715_aferrooxidans.
- Estradiol-17beta + NAD+ ⇌ Estrone + NADH + H+ in the cytoplasmic. Estradiol-17beta + NAD+ <=> Estrone + NADH + H+, encoded by Afer_0715_aferrooxidans.
- NADP+ + Estradiol-17beta ⇌ NADPH + Estrone + H+ in the cytoplasmic. Estradiol-17beta + NADP+ <=> Estrone + NADPH + H+, encoded by Afer_0715_aferrooxidans.
- Androstenediol + NAD+ ⇌ Dehydroepiandrosterone + NADH + H+ in the cytoplasmic. Androstenediol + NAD+ <=> Dehydroepiandrosterone + NADH + H+, encoded by Afer_0715_aferrooxidans.
- Androstenediol + NADP+ ⇌ Dehydroepiandrosterone + NADPH + H+ in the cytoplasmic. Androstenediol + NADP+ <=> Dehydroepiandrosterone + NADPH + H+, encoded by Afer_0715_aferrooxidans.